One subsystem of 1328.24 (emmamglass/Bacterial_Pathogens_GENRE_Database), a genome-scale metabolic model of Streptococcus anginosus: 5 reactions and 5 genes.
The model file names no subsystems; reactions are grouped by the subsystem or pathway that their identifiers have in BiGG, VMH, KEGG or MetaCyc, so a group may be only a fragment of its pathway.
The model names genes by KEGG entries, such as sans:DK43_09050. These are probably homologs, not this organism's own genes.

1. L-ribulose-5-phosphate 4-epimerase, EC 5.1.3.4
   L-ribulose-5-phosphate <=> D-Xylulose5-phosphate  (cytosol)
   Genes: sans:DK43_09050

2. D-xylose:NADP+ 1-oxidoreductase, EC 1.1.1.179
   NADP + beta-D-Xylose <=> D-Xylonolactone + NADPH + H+  (cytosol)
   Genes: pkb:B4V02_20495

3. Ribulose Phosphate 3 Epimerase, EC 5.-.-.-, 5.1.3.1, 5.1.3.22
   L-ribulose-5-phosphate <=> L-Xylulose 5-phosphate  (cytosol)
   Genes: sans:DK43_09055

4. 3-dehydro-L-gulonate-6-phosphate carboxy-lyase, EC 4.1.1.85
   3-keto-L-gulonate-6-phosphate + H+ => CO2 + L-Xylulose 5-phosphate  (cytosol)
   Genes: sans:DK43_09060

5. GALU, EC 2.7.7.9
   UTP + Glucose-1-phosphate <=> PPi + UDP-glucose  (cytosol)
   Genes: sans:DK43_01390

Genes: sans:DK43_09050, pkb:B4V02_20495, sans:DK43_09055, sans:DK43_09060, sans:DK43_01390

Subsystem: Pentose and glucuronate interconversions